Naphthalene degradation - Streptococcus pneumoniae SPNA45 (serotype 3)
KEGG pathway snu00626
Organism: Streptococcus pneumoniae SPNA45 (serotype 3) (Prokaryotes > Bacteria > Bacilli > Streptococcus)
Derived from the reference map by orthology, which does not show that the pathway is active here.
Class: Metabolism > Xenobiotics biodegradation and metabolism

Reactions
* 1-Hydroxymethylnaphthalene => 1-Naphthaldehyde. 1-Hydroxymethylnaphthalene + NAD+ <=> 1-Naphthaldehyde + NADH + H+ (R06917, EC 1.1.1.1). Catalysed by acetaldehyde dehydrogenase / alcohol dehydrogenase: adhE (SPNA45_00195); alcohol dehydrogenase, propanol-preferring: adhP (SPNA45_01753).
* (2-Naphthyl)methanol => 2-Naphthaldehyde. (2-Naphthyl)methanol + NAD+ <=> 2-Naphthaldehyde + NADH + H+ (R06927, EC 1.1.1.1). Catalysed by acetaldehyde dehydrogenase / alcohol dehydrogenase: adhE; alcohol dehydrogenase, propanol-preferring: adhP.
